A KEGG organism pathway
Organism: Mycobacterium tuberculosis CDC1551 (Prokaryotes > Bacteria > Actinomycetota > Mycobacterium)
The steps and any description are KEGG's general ones. This genome's genes are matched to them by orthology.

[Reactions]
  UDP-glucose => UDP-glucuronate. UDP-glucose + H2O + 2 NAD+ <=> UDP-glucuronate + 2 NADH + 2 H+ (R00286, EC 1.1.1.22). Catalysed by UDPglucose 6-dehydrogenase: ugdA (MT0337).
  D-Glucuronolactone <=> D-Glucarate. D-Glucuronolactone + NAD+ + 2 H2O <=> D-Glucarate + NADH + H+ (R02957, EC 1.2.1.3). Catalysed by aldehyde dehydrogenase (NAD+): MT0155, MT0233, MT0792.
  2,5-Dioxopentanoate <=> 2-Oxoglutarate. 2,5-Dioxopentanoate + NADP+ + H2O <=> 2-Oxoglutarate + NADPH + H+ (R00264, EC 1.2.1.3). Catalysed by aldehyde dehydrogenase (NAD+): MT0155, MT0233, MT0792.

[Compounds on the reference map, across all species]
Pyruvate; 2-Oxoglutarate; UDP-glucose; Ascorbate; GDP-mannose; myo-Inositol; UDP-glucuronate; D-Glucuronate; D-Arabinose; D-Xylulose 5-phosphate; L-Arabinose; D-Galacturonate; 2,5-Dioxopentanoate; L-Arabinonate; D-Tagaturonate; UDP-D-galacturonate; 3-Dehydro-L-gulonate; D-Arabinono-1,4-lactone; 5-Dehydro-4-deoxy-D-glucarate; 2-Dehydro-3-deoxy-L-arabinonate; L-Gulonate; D-Glucarate; D-Arabinonate; D-Galactarate; L-Gulono-1,4-lactone; Monodehydroascorbate; L-Ribulose 5-phosphate; L-Arabinono-1,4-lactone; L-Galactono-1,4-lactone; 2-Hydroxy-3-oxopropanoate; Threonate; L-Galactose; GDP-L-galactose; D-Glucuronolactone; beta-D-Glucuronoside; 3-Dehydro-L-threonate; L-xylo-Hexulonolactone; L-Xylulose 5-phosphate; 2-Dehydro-3-deoxy-D-xylonate; 2-Dehydro-3-deoxy-D-glucarate; 1-Phospho-alpha-D-galacturonate; (4R,5S)-4,5,6-Trihydroxy-2,3-dioxohexanoate; D-Glucuronate 1-phosphate; L-Xylonate; L-Lyxonate; Dehydroascorbate; Dehydro-D-arabinono-1,4-lactone; 3-Dehydro-L-gulonate 6-phosphate; L-Gulose; L-Gulose 1-phosphate; GDP-L-gulose; beta-L-Galactose 1-phosphate; L-Galactonate; L-Ascorbate 6-phosphate; D-Galactaro-1,5-lactone; D-Galactaro-1,4-lactone; L-Galactono-1,5-lactone

This pathway is Ascorbate and aldarate metabolism - Mycobacterium tuberculosis CDC1551.
KEGG pathway mtc00053
Class: Metabolism > Carbohydrate metabolism

[Related pathways]
  Citrate cycle (TCA cycle); Pentose and glucuronate interconversions; Fructose and mannose metabolism; Amino sugar and nucleotide sugar metabolism; Glyoxylate and dicarboxylate metabolism
